One subsystem of Pseudomonas_SEED_model (YongNie-PKU/GSMM-models), a genome-scale metabolic model of an organism or community that the file does not name: 3 reactions and 3 genes.
The model file names no subsystems; reactions are grouped by the subsystem or pathway that their identifiers have in BiGG, VMH, KEGG or MetaCyc, so a group may be only a fragment of its pathway.

1. 4 ethylamino 2 hydroxy 6 isopropylamino 1 3 5 triazine ethylaminohydrolase, EC 3.5.99.3
   H2O + 2-Chloro-4-hydroxy-6-amino-1,3,5-triazine <-> H+ + Cl- + Ammelide  (cytosol_0)
   Genes: QKJ34834.1

2. 4 Ethylamino 2 hydroxy 6 isopropylamino 1 3 5 triazine ethylaminohydrolase, EC 3.5.4.43, 3.5.99.3
   H2O + H+ + Hydroxyatrazine <-> Ethylamine + N-Isopropylammelide  (cytosol_0)
   Genes: QKJ34834.1

3. biuret amidohydrolase, EC 3.5.1.84
   H2O + Biuret <-> NH3 + Allophanate  (cytosol_0)
   Genes: QKJ37351.1 or QKJ33447.1

Subsystem: Atrazine degradation